AGORA2 Escherichia coli O157 H7 str EC4042: Glycerophospholipid metabolism (part 2 of 2)
Organism: Escherichia coli O157 H7 str EC4042
190 reactions and 30 genes.

reaction | equation | compartment | EC | gene rule | PMID
anteisoheptadecanoyl-CDPdiacylglycerolsn-glycerol-3-phosphate 3-phosphatidyltransferase | CDP-1,2-dianteisoheptadecanoylglycerol (14-methyl-hexadecanoyl, anteiso-C17) + Glycerol 3-phosphate -> CMP + H+ + Phosphatidylglycerophosphate (14-methyl-hexadecanoyl, anteiso-C17) | cytosol | 2.7.8.5 | ECH74042_RS23665 or ECH74042_RS21005 | -
anteisoheptadecanoyl-Phosphatidylglycerophosphate phosphohydrolase | H2O + Phosphatidylglycerophosphate (14-methyl-hexadecanoyl, anteiso-C17) -> Phosphatidylglycerol (14-methyl-hexadecanoyl, anteiso-C17) + phosphate | cytosol | 3.1.3.27 | ECH74042_RS01860 or ECH74042_RS24050 | -
anteisoheptadecanoyl-CDPdiacylglycerol-serine O-phosphatidyltransferase | CDP-1,2-dianteisoheptadecanoylglycerol (14-methyl-hexadecanoyl, anteiso-C17) + L-serine -> CMP + H+ + Phosphatidylserine (14-methyl-hexadecanoyl, anteiso-C17) | cytosol | 2.7.8.8 | ECH74042_RS16595 | -
anteisoheptadecanoyl-phosphatidylserine decarboxylase | H+ + Phosphatidylserine (14-methyl-hexadecanoyl, anteiso-C17) -> CO2 + Phosphatidylethanolamine (14-methyl-hexadecanoyl, anteiso-C17) | cytosol | 4.1.1.65 | ECH74042_RS08705 | -
isotetradecanoyl-glycerol-3-phosphate O-acyltransferase | Glycerol 3-phosphate + H+ + fa1coa,Iso-C14:0 CoA Isotetradecanoyl-CoA -> 1-isotetradecanoyl-sn-glycerol 3-phosphate (12-methyl-tridecanoyl, iso-C14) + CoA | cytosol | 2.3.1.15 | ECH74042_RS09360 or (ECH74042_RS14390 and unknown gene) | -
isotetradecanoyl-1-acylglycerol-3-phosphate O-acyltransferase | 1-isotetradecanoyl-sn-glycerol 3-phosphate (12-methyl-tridecanoyl, iso-C14) + fa1coa,Iso-C14:0 CoA Isotetradecanoyl-CoA -> CoA + H+ + 1,2-diisotetradecanoyl-sn-glycerol 3-phosphate (12-methyl-tridecanoyl, iso-C14) | cytosol | 2.3.1.51 | ECH74042_RS14580 | -
isotetradecanoyl-phosphatidate cytidylyltransferase | CTP + H+ + 1,2-diisotetradecanoyl-sn-glycerol 3-phosphate (12-methyl-tridecanoyl, iso-C14) -> CDP-1,2-diisotetradecanoylglycerol (12-methyl-tridecanoyl, iso-C14) + Diphosphate | cytosol | 2.7.7.41 | ECH74042_RS06875 or ECH74042_RS23660 | -
isotetradecanoyl-CDPdiacylglycerolsn-glycerol-3-phosphate 3-phosphatidyltransferase | CDP-1,2-diisotetradecanoylglycerol (12-methyl-tridecanoyl, iso-C14) + Glycerol 3-phosphate -> CMP + H+ + Phosphatidylglycerophosphate (12-methyltridecanoyl, iso-C14) | cytosol | 2.7.8.5 | ECH74042_RS21005 or ECH74042_RS23665 | -
isotetradecanoyl-Phosphatidylglycerophosphate phosphohydrolase | H2O + Phosphatidylglycerophosphate (12-methyltridecanoyl, iso-C14) -> Phosphatidylglycerol (12-methyltridecanoyl, iso-C14) + phosphate | cytosol | 3.1.3.27 | ECH74042_RS01860 or ECH74042_RS24050 | -
isotetradecanoyl-CDPdiacylglycerol-serine O-phosphatidyltransferase | CDP-1,2-diisotetradecanoylglycerol (12-methyl-tridecanoyl, iso-C14) + L-serine -> CMP + H+ + Phosphatidylserine (12-methyl-tridecanoyl, iso-C14) | cytosol | 2.7.8.8 | ECH74042_RS16595 | -
isotetradecanoyl-phosphatidylserine decarboxylase | H+ + Phosphatidylserine (12-methyl-tridecanoyl, iso-C14) -> CO2 + Phosphatidylethanolamine (12-methyl-tridecanoyl, iso-C14) | cytosol | 4.1.1.65 | ECH74042_RS08705 | -
isopentadecanoyl-glycerol-3-phosphate O-acyltransferase | Glycerol 3-phosphate + H+ + fa3coa,Iso-C15:0 CoA Isopentadecanoyl-CoA -> 1-isopentadecanoyl-sn-glycerol 3-phosphate (13-methyl-tetradecanoyl, iso-C15) + CoA | cytosol | 2.3.1.15 | ECH74042_RS09360 or (unknown gene and ECH74042_RS14390) | -
isopentadecanoyl-1-acylglycerol-3-phosphate O-acyltransferase | 1-isopentadecanoyl-sn-glycerol 3-phosphate (13-methyl-tetradecanoyl, iso-C15) + fa3coa,Iso-C15:0 CoA Isopentadecanoyl-CoA -> CoA + H+ + 1,2-diisopentadecanoyl-sn-glycerol 3-phosphate (13-methyl-tetradecanoyl, iso-C15) | cytosol | 2.3.1.51 | ECH74042_RS14580 | -
isopentadecanoyl-phosphatidate cytidylyltransferase | CTP + H+ + 1,2-diisopentadecanoyl-sn-glycerol 3-phosphate (13-methyl-tetradecanoyl, iso-C15) -> CDP-1,2-diisopentadecanoylglycerol (13-methyl-tetradecanoyl, iso-C15) + Diphosphate | cytosol | 2.7.7.41 | ECH74042_RS06875 or ECH74042_RS23660 | -
isopentadecanoyl-CDPdiacylglycerolsn-glycerol-3-phosphate 3-phosphatidyltransferase | CDP-1,2-diisopentadecanoylglycerol (13-methyl-tetradecanoyl, iso-C15) + Glycerol 3-phosphate -> CMP + H+ + Phosphatidylglycerophosphate (13-methyltetradecanoyl, iso-C15) | cytosol | 2.7.8.5 | ECH74042_RS23665 or ECH74042_RS21005 | -
isopentadecanoyl-Phosphatidylglycerophosphate phosphohydrolase | H2O + Phosphatidylglycerophosphate (13-methyltetradecanoyl, iso-C15) -> Phosphatidylglycerol (13-methyltetradecanoyl, iso-C15) + phosphate | cytosol | 3.1.3.27 | ECH74042_RS01860 or ECH74042_RS24050 | -
isopentadecanoyl-CDPdiacylglycerol-serine O-phosphatidyltransferase | CDP-1,2-diisopentadecanoylglycerol (13-methyl-tetradecanoyl, iso-C15) + L-serine -> CMP + H+ + Phosphatidylserine (13-methyl-tetradecanoyl, iso-C15) | cytosol | 2.7.8.8 | ECH74042_RS16595 | -
isopentadecanoyl-phosphatidylserine decarboxylase | H+ + Phosphatidylserine (13-methyl-tetradecanoyl, iso-C15) -> CO2 + Phosphatidylethanolamine (13-methyl-tetradecanoyl, iso-C15) | cytosol | 4.1.1.65 | ECH74042_RS08705 | -
isohexadecanoyl-glycerol-3-phosphate O-acyltransferase | Glycerol 3-phosphate + H+ + fa6coa,Iso-C16:0 CoA Isohexadecanoyl-CoA -> 1-isohexadecanoyl-sn-glycerol 3-phosphate (14-methyl-pentadecanoyl, iso-C16) + CoA | cytosol | 2.3.1.15 | ECH74042_RS09360 or (ECH74042_RS14390 and unknown gene) | -
isohexadecanoyl-1-acylglycerol-3-phosphate O-acyltransferase | 1-isohexadecanoyl-sn-glycerol 3-phosphate (14-methyl-pentadecanoyl, iso-C16) + fa6coa,Iso-C16:0 CoA Isohexadecanoyl-CoA -> CoA + H+ + 1,2-diisohexadecanoyl-sn-glycerol 3-phosphate (14-methyl-pentadecanoyl, iso-C16) | cytosol | 2.3.1.51 | ECH74042_RS14580 | -
isohexadecanoyl-phosphatidate cytidylyltransferase | CTP + H+ + 1,2-diisohexadecanoyl-sn-glycerol 3-phosphate (14-methyl-pentadecanoyl, iso-C16) -> CDP-1,2-diisohexadecanoylglycerol (14-methyl-pentadecanoyl, iso-C16) + Diphosphate | cytosol | 2.7.7.41 | ECH74042_RS23660 or ECH74042_RS06875 | -
isohexadecanoyl-CDPdiacylglycerolsn-glycerol-3-phosphate 3-phosphatidyltransferase | CDP-1,2-diisohexadecanoylglycerol (14-methyl-pentadecanoyl, iso-C16) + Glycerol 3-phosphate -> CMP + H+ + Phosphatidylglycerophosphate (14-methylpentadecanoyl, iso-C16) | cytosol | 2.7.8.5 | ECH74042_RS23665 or ECH74042_RS21005 | -
isohexadecanoyl-Phosphatidylglycerophosphate phosphohydrolase | H2O + Phosphatidylglycerophosphate (14-methylpentadecanoyl, iso-C16) -> Phosphatidylglycerol (14-methylpentadecanoyl, iso-C16) + phosphate | cytosol | 3.1.3.27 | ECH74042_RS01860 or ECH74042_RS24050 | -
isohexadecanoyl-CDPdiacylglycerol-serine O-phosphatidyltransferase | CDP-1,2-diisohexadecanoylglycerol (14-methyl-pentadecanoyl, iso-C16) + L-serine -> CMP + H+ + Phosphatidylserine (14-methyl-pentadecanoyl, iso-C16) | cytosol | 2.7.8.8 | ECH74042_RS16595 | -
isohexadecanoyl-phosphatidylserine decarboxylase | H+ + Phosphatidylserine (14-methyl-pentadecanoyl, iso-C16) -> CO2 + Phosphatidylethanolamine (14-methyl-pentadecanoyl, iso-C16) | cytosol | 4.1.1.65 | ECH74042_RS08705 | -
isoheptadecanoyl-glycerol-3-phosphate O-acyltransferase | Glycerol 3-phosphate + fa11coa, Iso-C17:0 CoA Isoheptadecanoyl-CoA -> 1-isoheptadecanoyl-sn-glycerol 3-phosphate (15-methyl-hexadecanoyl, iso-C17) + CoA | cytosol | 2.3.1.15 | ECH74042_RS09360 or (unknown gene and ECH74042_RS14390) | -
isoheptadecanoyl-1-acylglycerol-3-phosphate O-acyltransferase | 1-isoheptadecanoyl-sn-glycerol 3-phosphate (15-methyl-hexadecanoyl, iso-C17) + fa11coa, Iso-C17:0 CoA Isoheptadecanoyl-CoA -> CoA + 1,2-diisoheptadecanoyl-sn-glycerol 3-phosphate (15-methyl-hexadecanoyl, iso-C17) | cytosol | 2.3.1.51 | ECH74042_RS14580 | -
isoheptadecanoyl-phosphatidate cytidylyltransferase | CTP + H+ + 1,2-diisoheptadecanoyl-sn-glycerol 3-phosphate (15-methyl-hexadecanoyl, iso-C17) -> CDP-1,2-diisoheptadecanoylglycerol (15-methyl-hexadecanoyl, iso-C17) + Diphosphate | cytosol | 2.7.7.41 | ECH74042_RS23660 or ECH74042_RS06875 | -
isoheptadecanoyl-CDPdiacylglycerolsn-glycerol-3-phosphate 3-phosphatidyltransferase | CDP-1,2-diisoheptadecanoylglycerol (15-methyl-hexadecanoyl, iso-C17) + Glycerol 3-phosphate -> CMP + H+ + Phosphatidylglycerophosphate (15-methyl-hexadecanoyl, iso-C17) | cytosol | 2.7.8.5 | ECH74042_RS23665 or ECH74042_RS21005 | -
isoheptadecanoyl-Phosphatidylglycerophosphate phosphohydrolase | H2O + Phosphatidylglycerophosphate (15-methyl-hexadecanoyl, iso-C17) -> Phosphatidylglycerol (15-methyl-hexadecanoyl, iso-C17) + phosphate | cytosol | 3.1.3.27 | ECH74042_RS01860 or ECH74042_RS24050 | -
isoheptadecanoyl-CDPdiacylglycerol-serine O-phosphatidyltransferase | CDP-1,2-diisoheptadecanoylglycerol (15-methyl-hexadecanoyl, iso-C17) + L-serine -> CMP + H+ + Phosphatidylserine (15-methyl-hexadecanoyl, iso-C17) | cytosol | 2.7.8.8 | ECH74042_RS16595 | -
isoheptadecanoyl-phosphatidylserine decarboxylase | H+ + Phosphatidylserine (15-methyl-hexadecanoyl, iso-C17) -> CO2 + Phosphatidylethanolamine (15-methyl-hexadecanoyl, iso-C17) | cytosol | 4.1.1.65 | ECH74042_RS08705 | -
Glycerol-3-Phosphate Dehydrogenase (NAD) | Glycerol 3-phosphate + NAD+ <-> Dihydroxyacetone phosphate + H+ + NADH | cytosol | 1.1.1.94 | ECH74042_RS11725 | -
Alkaline Phosphatase | Dihydroxyacetone phosphate + H2O -> glycerone + phosphate | cytosol | 3.1.3.1 | ECH74042_RS02040 | -
glycerol-3-phosphate dehydrogenase (NADP) | Glycerol 3-phosphate + NADP+ -> Dihydroxyacetone phosphate + H+ + NADPH | cytosol | 1.1.1.94 | ECH74042_RS11725 | -
glycerol-3-phosphate dehydrogenase (ubiquinone-8) | Glycerol 3-phosphate + Ubiquinone-8 -> Dihydroxyacetone phosphate + Ubiquinol-8 | cytosol | 1.1.99.5 | ECH74042_RS12785 or (ECH74042_RS18545 and ECH74042_RS18550) | -
glycerol-3-phosphate dehydrogenase (menaquinone-8) | Glycerol 3-phosphate + Menaquinone 8 -> Dihydroxyacetone phosphate + Menaquinol 8 | cytosol | 1.1.99.5 | ECH74042_RS12785 or (ECH74042_RS18545 and ECH74042_RS18550) | -
glycerol-3-phosphate dehydrogenase (demethylmenaquinone-8) | 2-Demethylmenaquinone 8 + Glycerol 3-phosphate -> 2-Demethylmenaquinol 8 + Dihydroxyacetone phosphate | cytosol | 1.1.99.5 | ECH74042_RS12785 or (ECH74042_RS18545 and ECH74042_RS18550) | -
glycerol 3 phosphate dehydrogenase FAD irreversible | FAD + Glycerol 3-phosphate -> Dihydroxyacetone phosphate + FADH2 | cytosol | - | ECH74042_RS18545 or ECH74042_RS12785 or ECH74042_RS18550 | -
Phosphatidylserine syntase (n-C14:0) | CDP-1,2-ditetradecanoylglycerol + L-serine -> CMP + H+ + phosphatidylserine (ditetradecanoyl, n-C14:0) | cytosol | 2.7.8.8 | ECH74042_RS16595 | -
Phosphatidylserine decarboxylase (n-C14:0) | H+ + phosphatidylserine (ditetradecanoyl, n-C14:0) -> CO2 + phosphatidylethanolamine (ditetradecanoyl, n-C14:0) | cytosol | 4.1.1.65 | ECH74042_RS08705 | -
6-carboxyhexanoate-CoA ligase | ATP + CoA + Pimelate -> AMP + Pimeloyl-CoA + Diphosphate | cytosol | 6.2.1.14 | - | -
diacylglycerol kinase (n-C12:0) | 1,2-Diacyl-sn-glycerol (didodecanoyl, n-C12:0) + ATP -> ADP + H+ + 1,2-didodecanoyl-sn-glycerol 3-phosphate | cytosol | 2.7.1.107 | ECH74042_RS04415 or ECH74042_RS09355 | -
diacylglycerol kinase (n-C14:0) | 1,2-Diacyl-sn-glycerol (ditetradecanoyl, n-C14:0) + ATP -> ADP + H+ + 1,2-ditetradecanoyl-sn-glycerol 3-phosphate | cytosol | 2.7.1.107 | ECH74042_RS04415 or ECH74042_RS09355 | -
diacylglycerol kinase (n-C14:1) | 1,2-Diacyl-sn-glycerol (ditetradec-7-enoyl, n-C14:1) + ATP -> ADP + H+ + 1,2-ditetradec-7-enoyl-sn-glycerol 3-phosphate | cytosol | 2.7.1.107 | ECH74042_RS09355 or ECH74042_RS04415 | -
diacylglycerol kinase (n-C16:0) | 1,2-Diacyl-sn-glycerol (dihexadecanoyl, n-C16:0) + ATP -> ADP + H+ + 1,2-dihexadecanoyl-sn-glycerol 3-phosphate | cytosol | 2.7.1.107 | ECH74042_RS09355 or ECH74042_RS04415 | -
diacylglycerol kinase (n-C16:1) | 1,2-Diacyl-sn-glycerol (dihexadec-9-enoyl, n-C16:1) + ATP -> ADP + H+ + 1,2-dihexadec-9-enoyl-sn-glycerol 3-phosphate | cytosol | 2.7.1.107 | ECH74042_RS09355 or ECH74042_RS04415 | -
diacylglycerol kinase (n-C18:0) | 1,2-Diacyl-sn-glycerol (dioctadecanoyl, n-C18:0) + ATP -> ADP + H+ + 1,2-dioctadecanoyl-sn-glycerol 3-phosphate | cytosol | 2.7.1.107 | ECH74042_RS04415 or ECH74042_RS09355 | -
diacylglycerol kinase (n-C18:1) | 1,2-Diacyl-sn-glycerol (dioctadec-11-enoyl, n-C18:1) + ATP -> ADP + H+ + 1,2-dioctadec-11-enoyl-sn-glycerol 3-phosphate | cytosol | 2.7.1.107 | ECH74042_RS09355 or ECH74042_RS04415 | -
Glycerophosphodiester Phosphodiesterase (Glycerophosphocholine) | sn-Glycero-3-phosphocholine + H2O -> Choline + Glycerol 3-phosphate + H+ | cytosol | 3.1.4.2, 3.1.4.46 | ECH74042_RS12680 or ECH74042_RS18560 | -
anteisoheptadecanoyl-Diacylglycerol kinase | 1,2-Dianteisoheptadecanoyl-sn-glycerol + ATP -> ADP + H+ + 1,2-dianteisoheptadecanoyl-sn-glycerol 3-phosphate (14-methyl-hexadecanoyl, anteiso-C17) | cytosol | 2.7.1.107 | ECH74042_RS04415 or ECH74042_RS09355 | -
anteisopentadecanoyl-Diacylglycerol kinase | 1,2-Dianteisopentadecanoyl-sn-glycerol + ATP -> ADP + H+ + 1,2-dianteisopentadecanoyl-sn-glycerol 3-phosphate (12-methyl-tetradecanoyl, anteiso-C15) | cytosol | 2.7.1.107 | ECH74042_RS04415 or ECH74042_RS09355 | -
isoheptadecanoyl-Diacylglycerol kinase | 1,2-Diisoheptadecanoyl-sn-glycerol + ATP -> ADP + H+ + 1,2-diisoheptadecanoyl-sn-glycerol 3-phosphate (15-methyl-hexadecanoyl, iso-C17) | cytosol | 2.7.1.107 | ECH74042_RS09355 or ECH74042_RS04415 | -
isohexadecanoyl-Diacylglycerol kinase | 1,2-Diisohexadecanoyl-sn-glycerol + ATP -> ADP + H+ + 1,2-diisohexadecanoyl-sn-glycerol 3-phosphate (14-methyl-pentadecanoyl, iso-C16) | cytosol | 2.7.1.107 | ECH74042_RS09355 or ECH74042_RS04415 | -
isopentadecanoyl-Diacylglycerol kinase | 1,2-Diisopentadecanoyl-sn-glycerol + ATP -> ADP + H+ + 1,2-diisopentadecanoyl-sn-glycerol 3-phosphate (13-methyl-tetradecanoyl, iso-C15) | cytosol | 2.7.1.107 | ECH74042_RS04415 or ECH74042_RS09355 | -
isotetradecanoyl-Diacylglycerol kinase | 1,2-Diisotetradecanoyl-sn-glycerol + ATP -> ADP + H+ + 1,2-diisotetradecanoyl-sn-glycerol 3-phosphate (12-methyl-tridecanoyl, iso-C14) | cytosol | 2.7.1.107 | ECH74042_RS04415 or ECH74042_RS09355 | -
Lysophospholipase L1 (2-acylglycerophosphoethanolamine, n-C12:0) | 1-Acyl-sn-glycero-3-phosphoethanolamine (n-C12:0) + H2O -> laurate + sn-Glycero-3-phosphoethanolamine + H+ | cytosol | 3.1.1.5 | ECH74042_RS10485 | -
Glycerophosphodiester phosphodiesterase (Glycerophosphoethanolamine) | sn-Glycero-3-phosphoethanolamine + H2O -> Ethanolamine + Glycerol 3-phosphate + H+ | cytosol | 3.1.4.46 | ECH74042_RS12680 or ECH74042_RS18560 | -
Lysophospholipase L1 (2-acylglycerophosphoethanolamine, n-C14:0) | 1-Acyl-sn-glycero-3-phosphoethanolamine (n-C14:0) + H2O -> sn-Glycero-3-phosphoethanolamine + H+ + tetradecanoate (n-C14:0) | cytosol | 3.1.1.5 | ECH74042_RS10485 | -
Lysophospholipase L1 (2-acylglycerophosphoethanolamine, n-C14:1) | 1-Acyl-sn-glycero-3-phosphoethanolamine (n-C14:1) + H2O -> sn-Glycero-3-phosphoethanolamine + H+ + tetradecenoate (n-C14:1) | cytosol | 3.1.1.5 | ECH74042_RS10485 | -
Lysophospholipase L1 (2-acylglycerophosphoethanolamine, n-C16:0) | 1-Acyl-sn-glycero-3-phosphoethanolamine (n-C16:0) + H2O -> sn-Glycero-3-phosphoethanolamine + H+ + Hexadecanoate (n-C16:0) | cytosol | 3.1.1.5 | ECH74042_RS10485 | -
Lysophospholipase L1 (2-acylglycerophosphoethanolamine, n-C16:1) | 1-Acyl-sn-glycero-3-phosphoethanolamine (n-C16:1) + H2O -> sn-Glycero-3-phosphoethanolamine + H+ + Hexadecenoate (n-C16:1) | cytosol | 3.1.1.5 | ECH74042_RS10485 | -
Lysophospholipase L1 (2-acylglycerophosphoethanolamine, n-C18:0) | 1-Acyl-sn-glycero-3-phosphoethanolamine (n-C18:0) + H2O -> sn-Glycero-3-phosphoethanolamine + H+ + octadecanoate (n-C18:0) | cytosol | 3.1.1.5 | ECH74042_RS10485 | -
Lysophospholipase L1 (2-acylglycerophosphoethanolamine, n-C18:1) | 1-Acyl-sn-glycero-3-phosphoethanolamine (n-C18:1) + H2O -> sn-Glycero-3-phosphoethanolamine + H+ + octadecenoate (n-C18:1) | cytosol | 3.1.1.5 | ECH74042_RS10485 | -
Lysophospholipase L1 (2-acylglycerophosphoglycerol, n-C12:0) | 1-Acyl-sn-glycero-3-phosphoglycerol (n-C12:0) + H2O -> laurate + Glycerophosphoglycerol + H+ | cytosol | 3.1.1.5 | ECH74042_RS10485 | -
Glycerophosphodiester phosphodiesterase (Glycerophosphoglycerol) | Glycerophosphoglycerol + H2O -> Glycerol 3-phosphate + Glycerol + H+ | cytosol | 3.1.4.46 | ECH74042_RS12680 or ECH74042_RS18560 | -
Lysophospholipase L1 (2-acylglycerophosphoglycerol, n-C14:0) | 1-Acyl-sn-glycero-3-phosphoglycerol (n-C14:0) + H2O -> Glycerophosphoglycerol + H+ + tetradecanoate (n-C14:0) | cytosol | 3.1.1.5 | ECH74042_RS10485 | -
Lysophospholipase L1 (2-acylglycerophosphoglycerol, n-C14:1) | 1-Acyl-sn-glycero-3-phosphoglycerol (n-C14:1) + H2O -> Glycerophosphoglycerol + H+ + tetradecenoate (n-C14:1) | cytosol | 3.1.1.5 | ECH74042_RS10485 | -
Lysophospholipase L1 (2-acylglycerophosphoglycerol, n-C16:0) | 1-Acyl-sn-glycero-3-phosphoglycerol (n-C16:0) + H2O -> Glycerophosphoglycerol + H+ + Hexadecanoate (n-C16:0) | cytosol | 3.1.1.5 | ECH74042_RS10485 | -
Lysophospholipase L1 (2-acylglycerophosphoglycerol, n-C16:1) | 1-Acyl-sn-glycero-3-phosphoglycerol (n-C16:1) + H2O -> Glycerophosphoglycerol + H+ + Hexadecenoate (n-C16:1) | cytosol | 3.1.1.5 | ECH74042_RS10485 | -
Lysophospholipase L1 (2-acylglycerophosphoglycerol, n-C18:0) | 1-Acyl-sn-glycero-3-phosphoglycerol (n-C18:0) + H2O -> Glycerophosphoglycerol + H+ + octadecanoate (n-C18:0) | cytosol | 3.1.1.5 | ECH74042_RS10485 | -
Lysophospholipase L1 (2-acylglycerophosphoglycerol, n-C18:1) | 1-Acyl-sn-glycero-3-phosphoglycerol (n-C18:1) + H2O -> Glycerophosphoglycerol + H+ + octadecenoate (n-C18:1) | cytosol | 3.1.1.5 | ECH74042_RS10485 | -
Lysophospholipase L2 (2-acylglycerophosphotidate, n-C12:0) | 2-dodecanoyl-sn-glycerol 3-phosphate + H2O -> laurate + Glycerol 3-phosphate + 2 H+ | cytosol | 3.1.1.5 | ECH74042_RS10485 | -
Lysophospholipase L2 (2-acylglycerophosphotidate, n-C14:0) | 2-tetradecanoyl-sn-glycerol 3-phosphate + H2O -> Glycerol 3-phosphate + 2 H+ + tetradecanoate (n-C14:0) | cytosol | 3.1.1.5 | ECH74042_RS10485 | -
Lysophospholipase L2 (2-acylglycerophosphotidate, n-C14:1) | 2-tetradec-7-enoyl-sn-glycerol 3-phosphate + H2O -> Glycerol 3-phosphate + 2 H+ + tetradecenoate (n-C14:1) | cytosol | 3.1.1.5 | ECH74042_RS10485 | -
Lysophospholipase L2 (2-acylglycerophosphotidate, n-C16:0) | 2-hexadecanoyl-sn-glycerol 3-phosphate + H2O -> Glycerol 3-phosphate + 2 H+ + Hexadecanoate (n-C16:0) | cytosol | 3.1.1.5 | ECH74042_RS10485 | -
Lysophospholipase L2 (2-acylglycerophosphotidate, n-C16:1) | 2-hexadec-9-enoyl-sn-glycerol 3-phosphate + H2O -> Glycerol 3-phosphate + 2 H+ + Hexadecenoate (n-C16:1) | cytosol | 3.1.1.5 | ECH74042_RS10485 | -
Lysophospholipase L2 (2-acylglycerophosphotidate, n-C18:0) | 2-octadecanoyl-sn-glycerol 3-phosphate + H2O -> Glycerol 3-phosphate + 2 H+ + octadecanoate (n-C18:0) | cytosol | 3.1.1.5 | ECH74042_RS10485 | -
Lysophospholipase L2 (2-acylglycerophosphotidate, n-C18:1) | 2-octadec-11-enoyl-sn-glycerol 3-phosphate + H2O -> Glycerol 3-phosphate + 2 H+ + octadecenoate (n-C18:1) | cytosol | 3.1.1.5 | ECH74042_RS10485 | -
Lysophospholipase L2 (2-acylglycerophosphoethanolamine, n-C12:0) | 2-Acyl-sn-glycero-3-phosphoethanolamine (n-C12:0) + H2O -> laurate + sn-Glycero-3-phosphoethanolamine + H+ | cytosol | 3.1.1.5 | ECH74042_RS10485 | -
Lysophospholipase L2 (2-acylglycerophosphoethanolamine, n-C14:0) | 2-Acyl-sn-glycero-3-phosphoethanolamine (n-C14:0) + H2O -> sn-Glycero-3-phosphoethanolamine + H+ + tetradecanoate (n-C14:0) | cytosol | 3.1.1.5 | ECH74042_RS10485 | -
Lysophospholipase L2 (2-acylglycerophosphoethanolamine, n-C14:1) | 2-Acyl-sn-glycero-3-phosphoethanolamine (n-C14:1) + H2O -> sn-Glycero-3-phosphoethanolamine + H+ + tetradecenoate (n-C14:1) | cytosol | 3.1.1.5 | ECH74042_RS10485 | -
Lysophospholipase L2 (2-acylglycerophosphoethanolamine, n-C16:0) | 2-Acyl-sn-glycero-3-phosphoethanolamine (n-C16:0) + H2O -> sn-Glycero-3-phosphoethanolamine + H+ + Hexadecanoate (n-C16:0) | cytosol | 3.1.1.5 | ECH74042_RS10485 | -
Lysophospholipase L2 (2-acylglycerophosphoethanolamine, n-C16:1) | 2-Acyl-sn-glycero-3-phosphoethanolamine (n-C16:1) + H2O -> sn-Glycero-3-phosphoethanolamine + H+ + Hexadecenoate (n-C16:1) | cytosol | 3.1.1.5 | ECH74042_RS10485 | -
Lysophospholipase L2 (2-acylglycerophosphoethanolamine, n-C18:0) | 2-Acyl-sn-glycero-3-phosphoethanolamine (n-C18:0) + H2O -> sn-Glycero-3-phosphoethanolamine + H+ + octadecanoate (n-C18:0) | cytosol | 3.1.1.5 | ECH74042_RS10485 | -
Lysophospholipase L2 (2-acylglycerophosphoethanolamine, n-C18:1) | 2-Acyl-sn-glycero-3-phosphoethanolamine (n-C18:1) + H2O -> sn-Glycero-3-phosphoethanolamine + H+ + octadecenoate (n-C18:1) | cytosol | 3.1.1.5 | ECH74042_RS10485 | -
Lysophospholipase L2 (2-acylglycerophosphoglycerol, n-C12:0) | 2-Acyl-sn-glycero-3-phosphoglycerol (n-C12:0) + H2O -> laurate + Glycerophosphoglycerol + H+ | cytosol | 3.1.1.5 | ECH74042_RS10485 | -
Lysophospholipase L2 (2-acylglycerophosphoglycerol, n-C14:0) | 2-Acyl-sn-glycero-3-phosphoglycerol (n-C14:0) + H2O -> Glycerophosphoglycerol + H+ + tetradecanoate (n-C14:0) | cytosol | 3.1.1.5 | ECH74042_RS10485 | -
Lysophospholipase L2 (2-acylglycerophosphoglycerol, n-C14:1) | 2-Acyl-sn-glycero-3-phosphoglycerol (n-C14:1) + H2O -> Glycerophosphoglycerol + H+ + tetradecenoate (n-C14:1) | cytosol | 3.1.1.5 | ECH74042_RS10485 | -
Lysophospholipase L2 (2-acylglycerophosphoglycerol, n-C16:0) | 2-Acyl-sn-glycero-3-phosphoglycerol (n-C16:0) + H2O -> Glycerophosphoglycerol + H+ + Hexadecanoate (n-C16:0) | cytosol | 3.1.1.5 | ECH74042_RS10485 | -
Lysophospholipase L2 (2-acylglycerophosphoglycerol, n-C16:1) | 2-Acyl-sn-glycero-3-phosphoglycerol (n-C16:1) + H2O -> Glycerophosphoglycerol + H+ + Hexadecenoate (n-C16:1) | cytosol | 3.1.1.5 | ECH74042_RS10485 | -
Lysophospholipase L2 (2-acylglycerophosphoglycerol, n-C18:0) | 2-Acyl-sn-glycero-3-phosphoglycerol (n-C18:0) + H2O -> Glycerophosphoglycerol + H+ + octadecanoate (n-C18:0) | cytosol | 3.1.1.5 | ECH74042_RS10485 | -
Lysophospholipase L2 (2-acylglycerophosphoglycerol, n-C18:1) | 2-Acyl-sn-glycero-3-phosphoglycerol (n-C18:1) + H2O -> Glycerophosphoglycerol + H+ + octadecenoate (n-C18:1) | cytosol | 3.1.1.5 | ECH74042_RS10485 | -